One subsystem of UO_31 (SysBioChalmers/EnzymeConstrained_humanModels), a genome-scale metabolic model of Homo sapiens: 15 reactions and 374 genes.

1. Carboxylesterase, EC 3.1.1.1, 3.1.1.84, 3.1.1.56
   cocaine + H2O => benzoate + ecgonine-methyl ester + H+  (cytosol)
   Genes: CES2

2. HMR_8645, EC 3.1.1.84
   cocaine + H2O => benzoate + ecgonine-methyl ester + H+  (endoplasmic reticulum)
   Genes: CES2

3. HMR_9474, EC 2.1.1.6
   hippurate + SAM => H+ + O-methylhippurate + SAH  (cytosol)
   Genes: COMT or LRRC51
   Evidence: PMID 4436409

4. GTP:5-Hydroxy-L-Lysine O-Phosphotransferase, EC 2.7.1.81
   GTP + L-hydroxylysine <=> GDP + 5-Phosphonooxy-L-lysine  (cytosol)
   Genes: HYKK

5. 5-Phosphonooxy-L-Lysine Phospho-Lyase, EC 4.2.3.134
   H2O + 5-Phosphonooxy-L-lysine => 2-aminoadipate 6-semialdehyde + H+ + NH3 + Pi  (cytosol)
   Genes: PHYKPL

6. HMR_9571, EC 2.3.2.2
   gamma-glutamyl-beta-cyanoalanine + H2O => glutamate + H+ + L-3-cyanoalanine  (extracellular)
   Genes: GGT1 or GGT7
   Evidence: PMID 1968061

7. HMR_9572, EC 2.3.2.2
   glutamate + 2 H+ + L-3-cyanoalanine => CO2 + gamma-glutamyl-3-aminopropiononitrile + H2O  (extracellular)
   Genes: GGT1 or GGT7
   Evidence: PMID 1968061

8. HMR_9488, EC 2.7.11.19
   2 [phosphorylase B] + 4 ATP => [phosphorylase A] + 4 ADP  (cytosol)
   Genes: PHKA2 or CALM2 or PHKG2 or CALM3 or CALM1

9. HMR_9489, EC 3.1.3.17
   [phosphorylase A] + 4 H2O => 2 [phosphorylase B] + 4 H+ + 4 Pi  (cytosol)

10. HMR_9493, EC 2.7.11.18
   m00190c + ATP => [myosin light chain]-phosphate + ADP  (cytosol)
   Genes: MYLK or OBSL1

11. HMR_9494, EC 3.1.3.53
   [myosin light chain]-phosphate + H2O => m00190c + H+ + Pi  (cytosol)

12. HMR_9516, EC 3.1.3.43
   [pyruvate dehydrogenase (acetyl transferring)]-phosphate + H2O => [pyruvate dehydrogenase (acetyl transferring)] + Pi  (cytosol)
   Genes: PDP1 or PDP2

13. HMR_9517, EC 2.7.11.2
   [pyruvate dehydrogenase (acetyl transferring)] + ATP => [pyruvate dehydrogenase (acetyl transferring)]-phosphate + ADP + H+  (cytosol)
   Genes: PDK2 or PDK3 or PDK1

14. HMR_9577, EC 2.7.11.1, 2.7.11.8, 2.7.11.9, 2.7.11.10, 2.7.11.11, 2.7.11.12, 2.7.11.13, 2.7.11.17, 2.7.11.21, 2.7.11.22, 2.7.11.24, 2.7.11.25, 2.7.11.30, 2.7.12.1, 2.7.12.2
   [protein] + ATP => ADP + phosphoprotein  (cytosol)
   Genes: (TGFBR1 and TGFBR2) or (IKBKB and CHUK) or (CSNK2A2 and CSNK2A1) or (CDK8 and CDK19) or (RAF1 and BRAF) or CAMKK1 or PRKAR2B or MAP3K14 or MAP3K9 or MARK4 or CDKL5 or CDK11A or DYRK4 or MAP4K3 or MAP4K5 or CLK1 or PRKCH or VRK2 or MAP2K3 or TRIO or MAPK9 or EIF2AK2 or CDK14 or RIOK2 or CDK17 or WNK1 or HIPK2 or PKN2 or MAP2K4 or SLK or PRKCQ or CDK13 or PRKCZ or ROCK1 or MAPK6 or CSNK2A2 or MAP4K4 or RPS6KA2 or PRKACA or SPEG or MARK2 or STK10 or MAP3K13 or NUAK1 or MARK3 or MAP2K7 or PAK3 or ARAF or MKNK1 or MOK or STK17B or ULK2 or MAP3K4 or MAST2 or EIF2AK1 or NLK or AURKA or MAPKAPK5 or MAP3K20 or MAP3K1 or SRPK1 or CDC7 or MAST3 or MKNK2 or MAPK1 or CDKL1 or VRK1 or RPS6KA5 or SGK2 or STK4 or CSNK2A1 or RIOK3 or PIM2 or CDK16 or STK24 or MAPK3 or SGK3 or RIPK2 or STK3 or DMPK or VRK3 or DYRK1B or AKT2 or PRKD2 or MAST1 or CDK6 or PRKAG2 or LIMK1 or TESK1 or MAPK8 or BMPR1A or MAP3K8 or RPS6KB1 or PRKAR1A or MAPK10 or HIPK3 or CAMKK2 or MAPK14 or STK38 or CILK1 or PRP4K or TTK or CERT1 or CLK4 or CSNK1A1 or PRKAR2A or NEK11 or MAPKAPK3 or ACVR2B or NEK4 or ACVR1 or STK16 or PASK or STK25 or PRKD3 or AAK1 or AKT3 or CDK18 or NEK2 or RPS6KA1 or STK11 or SGK1 or NEK6 or NEK9 or MASTL or ACVR2A or CIT or PKN1 or CDK2 or RIOK1 or GTF2F1 or STK35 or WNK4 or MAP2K2 or DYRK2 or PKMYT1 or EIF2AK4 or PRKCSH or STK33 or PAK4 or MAP3K10 or LATS1 or PRKAB2 or PRKAA1 or DSTYK or DCLK1 or CSNK1G2 or CDK7 or IRAK2 or CAMK1 or ROCK2 or STK26 or TAOK3 or SRPK2 or MAP3K7 or CDK4 or ACVR1B or NEK3 or RPS6KC1 or CDK9 or PIM1 or RIPK1 or NEK1 or MAP2K5 or BMP2K or MAP3K12 or ULK3 or PDPK1 or MINK1 or CSNK1D or AKT1 or PLK4 or MAP3K6 or PRKACB or DYRK3 or MAP3K21 or CDC42BPA or CAMK2D or PLK2 or TLK2 or CASK or TAF1 or CAMK2G or PAK1 or ATM or CHEK1 or TAOK2 or LATS2 or CSNK1G3 or NEK7 or UHMK1 or CAMK4 or STK32B or PRKCA or LRRK1 or TNIK or CDK20 or MAPK13 or BUB1B or SMG1 or DYRK1A or PINK1 or PSKH1 or KALRN or PKN3 or BRSK1 or TAOK1 or SIK3 or NEK8 or RPS6KA4 or PRKAA2 or MAPKAPK2 or HIPK1 or STK36 or NUAK2 or PRKCI or SNRK or PRKCD or STK17A or CDK5 or FASTK or MELK or STK32C or ILK or WEE1 or MAPK7 or PLK1 or CDK12 or DAPK3 or ULK4 or MAP4K2 or PBK or MLKL or MAP2K1 or CSNK1G1 or STK32A or BUB1 or MAP3K2 or SIK2 or CDK1 or PRKCE or CDC42BPG or EIF2AK3 or TP53RK or OXSR1 or MAP3K11 or PLK3 or ATR or RPS6KB2 or CLK2 or ULK1 or RPS6KA3 or TSSK6 or ERN1 or GAK or AURKB or CLK3 or PAK2 or LIMK2 or CAMK1D or RIPK4 or TBK1 or CHEK2 or PRKX or IRAK1 or PRKD1 or CDK10 or MAPK11 or BCR or MAPK12 or PRKAR1B or LRRK2 or PIK3R4 or DAPK1 or MAP3K5 or IRAK4 or PIM3 or TLK1 or STK39 or CDC42BPB or MAP3K3 or BMPR2 or WHR1 or CSNK2B or STK38L or CSNK1E or CDK11B or CDK3 or PRKDC or IKBKE

15. HMR_9578, EC 3.1.3.16
   H2O + phosphoprotein => [protein] + H+ + Pi  (cytosol)
   Genes: (PPP3CA and PPP3R1) or (PPP2R1A and PPP2CA) or (PPP2CB and PPP2R1A and PPP2R2A) or PPP5C or PHLPP2 or CTDP1 or PPP2R3A or DUSP12 or PHLPP1 or SSH1 or PPM1F or CDKN3 or PPM1A or PPP3CB or DUSP3 or PTPMT1 or DUSP16 or EPM2A or DUSP22 or PPM1G or PPP6C or PPP1R3C or DUSP1 or DUSP4 or PPP3CC or RPAP2 or STYXL1 or ILKAP or PPP2R1B or PPM1B or DUSP5 or DUSP6 or SSH2 or DUSP10 or DUSP11 or CTDSP1 or CTDSPL or PPP4C or PPP2R2B or DUSP23 or SSU72 or DUSP19 or PPM1K or DUSP7 or PPM1M or UBLCP1 or DUSP18 or ENSG00000167393 or PPM1D or PPP1CA or SSH3 or CTDSP2 or PPP1R2 or DUSP8 or PPP1CC or DUSP28 or PPP1CB or PGAM5 or DUSP14

Genes: CES2, COMT, LRRC51, PHKA2, CALM2, PHKG2, CALM3, CALM1, MYLK, OBSL1, PDP1, PDP2, PDK2, PDK3, PDK1, HYKK, PHYKPL, GGT1, GGT7, TGFBR1, TGFBR2, IKBKB, CHUK, CSNK2A2, CSNK2A1, CDK8, CDK19, RAF1, BRAF, CAMKK1, PRKAR2B, MAP3K14, MAP3K9, MARK4, CDKL5, CDK11A, DYRK4, MAP4K3, MAP4K5, CLK1, PRKCH, VRK2, MAP2K3, TRIO, MAPK9, EIF2AK2, CDK14, RIOK2, CDK17, WNK1, HIPK2, PKN2, MAP2K4, SLK, PRKCQ, CDK13, PRKCZ, ROCK1, MAPK6, MAP4K4, RPS6KA2, PRKACA, SPEG, MARK2, STK10, MAP3K13, NUAK1, MARK3, MAP2K7, PAK3, ARAF, MKNK1, MOK, STK17B, ULK2, MAP3K4, MAST2, EIF2AK1, NLK, AURKA, MAPKAPK5, MAP3K20, MAP3K1, SRPK1, CDC7, MAST3, MKNK2, MAPK1, CDKL1, VRK1, RPS6KA5, SGK2, STK4, RIOK3, PIM2, CDK16, STK24, MAPK3, SGK3, RIPK2, STK3, DMPK, VRK3, DYRK1B, AKT2, PRKD2, MAST1, CDK6, PRKAG2, LIMK1, TESK1, MAPK8, BMPR1A, MAP3K8, RPS6KB1, PRKAR1A, MAPK10, HIPK3, CAMKK2, MAPK14, STK38, CILK1, PRP4K, TTK, CERT1, CLK4, CSNK1A1, PRKAR2A, NEK11, MAPKAPK3, ACVR2B, NEK4, ACVR1, STK16, PASK, STK25, PRKD3, AAK1, AKT3, CDK18, NEK2, RPS6KA1, STK11, SGK1, NEK6, NEK9, MASTL, ACVR2A, CIT, PKN1, CDK2, RIOK1, GTF2F1, STK35, WNK4, MAP2K2, DYRK2, PKMYT1, EIF2AK4, PRKCSH, STK33, PAK4, MAP3K10, LATS1, PRKAB2, PRKAA1, DSTYK, DCLK1, CSNK1G2, CDK7, IRAK2, CAMK1, ROCK2, STK26, TAOK3, SRPK2, MAP3K7, CDK4, ACVR1B, NEK3, RPS6KC1, CDK9, PIM1, RIPK1, NEK1, MAP2K5, BMP2K, MAP3K12, ULK3, PDPK1, MINK1, CSNK1D, AKT1, PLK4, MAP3K6, PRKACB, DYRK3, MAP3K21, CDC42BPA, CAMK2D, PLK2, TLK2, CASK, TAF1, CAMK2G, PAK1, ATM, CHEK1, TAOK2, LATS2, CSNK1G3, NEK7, UHMK1, CAMK4, STK32B, PRKCA, LRRK1, TNIK, CDK20, MAPK13, BUB1B, SMG1, DYRK1A, PINK1, PSKH1, KALRN, PKN3, BRSK1, TAOK1, SIK3, NEK8, RPS6KA4, PRKAA2, MAPKAPK2, HIPK1, STK36, NUAK2, PRKCI, SNRK, PRKCD, STK17A, CDK5, FASTK, MELK, STK32C, ILK, WEE1, MAPK7, PLK1, CDK12, DAPK3, ULK4, MAP4K2, PBK, MLKL, MAP2K1, CSNK1G1, STK32A, BUB1, MAP3K2, SIK2, CDK1, PRKCE, CDC42BPG, EIF2AK3, TP53RK, OXSR1, MAP3K11, PLK3, ATR, RPS6KB2, CLK2, ULK1, RPS6KA3, TSSK6, ERN1, GAK, AURKB, CLK3, PAK2, LIMK2, CAMK1D, RIPK4, TBK1, CHEK2, PRKX, IRAK1, PRKD1, CDK10, MAPK11, BCR, MAPK12, PRKAR1B, LRRK2, PIK3R4, DAPK1, MAP3K5, IRAK4, PIM3, TLK1, STK39, CDC42BPB, MAP3K3, BMPR2, WHR1, CSNK2B, STK38L, CSNK1E, CDK11B, CDK3, PRKDC, IKBKE, PPP3CA, PPP3R1, PPP2R1A, PPP2CA, PPP2CB, PPP2R2A, PPP5C, PHLPP2, CTDP1, PPP2R3A, DUSP12, PHLPP1, SSH1, PPM1F, CDKN3, PPM1A, PPP3CB, DUSP3, PTPMT1, DUSP16, EPM2A, DUSP22, PPM1G, PPP6C, PPP1R3C, DUSP1, DUSP4, PPP3CC, RPAP2, STYXL1, ILKAP, PPP2R1B, PPM1B, DUSP5, DUSP6, SSH2, DUSP10, DUSP11, CTDSP1, CTDSPL, PPP4C, PPP2R2B, DUSP23, SSU72, DUSP19, PPM1K, DUSP7, PPM1M, UBLCP1, DUSP18, ENSG00000167393, PPM1D, PPP1CA, SSH3, CTDSP2, PPP1R2, DUSP8, PPP1CC, DUSP28, PPP1CB, PGAM5, DUSP14

Subsystem: Isolated